# Biosynthesis of secondary metabolites - Chlamydia trachomatis E/SW3
KEGG pathway ces01110
Organism: Chlamydia trachomatis E/SW3 (Prokaryotes > Bacteria > Chlamydiota > Chlamydia)
Projected from a reference pathway through KEGG orthologs, so not all of it need apply to this organism.
Class: Pathway map

## Heme biosynthesis, plants and bacteria, glutamate => heme (module M00121, complete in this genome)
Step 1: L-Glutamate <=> L-Glutamyl-tRNA(Glu). tRNA(Glu) + L-Glutamate + ATP <=> L-Glutamyl-tRNA(Glu) + Diphosphate + AMP (R05578, EC 6.1.1.17). Catalysed by glutamyl-tRNA synthetase: gltX (ESW3_4541).
Step 2: L-Glutamyl-tRNA(Glu) <=> (S)-4-Amino-5-oxopentanoate. L-Glutamyl-tRNA(Glu) + NADPH + H+ <=> (S)-4-Amino-5-oxopentanoate + tRNA(Glu) + NADP+ (R04109, EC 1.2.1.70). Catalysed by glutamyl-tRNA reductase: hemA (ESW3_6741).
Step 3: (S)-4-Amino-5-oxopentanoate <=> 5-Aminolevulinate. 5-Aminolevulinate <=> (S)-4-Amino-5-oxopentanoate (R02272, EC 5.4.3.8). Catalysed by glutamate-1-semialdehyde 2,1-aminomutase: hemL (ESW3_2111).
Step 4: 5-Aminolevulinate <=> Porphobilinogen. 2 5-Aminolevulinate <=> Porphobilinogen + 2 H2O (R00036, EC 4.2.1.24). Catalysed by porphobilinogen synthase: hemB (ESW3_6441).
Step 5: Porphobilinogen <=> Hydroxymethylbilane. 4 Porphobilinogen + H2O <=> Hydroxymethylbilane + 4 Ammonia (R00084, EC 2.5.1.61). Catalysed by hydroxymethylbilane synthase: hemC (ESW3_3011).
Step 6: Hydroxymethylbilane <=> Uroporphyrinogen III. Hydroxymethylbilane <=> Uroporphyrinogen III + H2O (R03165, EC 4.2.1.75). Catalysed by uroporphyrinogen-III synthase: ESW3_4411.
Step 7: Uroporphyrinogen III <=> Coproporphyrinogen III. Uroporphyrinogen III <=> Coproporphyrinogen III + 4 CO2 (R03197, EC 4.1.1.37). Catalysed by uroporphyrinogen decarboxylase: hemE (ESW3_7591).
Step 8: Coproporphyrinogen III <=> Protoporphyrinogen IX. Coproporphyrinogen III + 2 S-Adenosyl-L-methionine <=> Protoporphyrinogen IX + 2 CO2 + 2 L-Methionine + 2 5'-Deoxyadenosine (R06895, EC 1.3.98.3). Catalysed by oxygen-independent coproporphyrinogen III oxidase: hemN_1 (ESW3_7581).
Step 9: Protoporphyrinogen IX <=> Protoporphyrin. Protoporphyrinogen IX + 3 Oxygen <=> Protoporphyrin + 3 Hydrogen peroxide (R03222, EC 1.3.3.4). Catalysed by protoporphyrinogen/coproporphyrinogen III oxidase: hemG (ESW3_7571).
Step 10: Protoporphyrin <=> Heme. Protoporphyrin + Fe2+ <=> Heme + 2 H+ (R00310, EC 4.98.1.1). Catalysed by protoporphyrin/coproporphyrin ferrochelatase: hemZ (ESW3_4941).

## Shikimate pathway, phosphoenolpyruvate + erythrose-4P => chorismate (module M00022, complete in this genome)
Step 1: Phosphoenolpyruvate + D-Erythrose 4-phosphate <=> 2-Dehydro-3-deoxy-D-arabino-heptonate 7-phosphate. Phosphoenolpyruvate + D-Erythrose 4-phosphate + H2O <=> 2-Dehydro-3-deoxy-D-arabino-heptonate 7-phosphate + Orthophosphate (R01826, EC 2.5.1.54). Catalysed by 3-deoxy-7-phosphoheptulonate synthase: aroG (ESW3_3871).
Step 2: 2-Dehydro-3-deoxy-D-arabino-heptonate 7-phosphate <=> 3-Dehydroquinate. 2-Dehydro-3-deoxy-D-arabino-heptonate 7-phosphate <=> 3-Dehydroquinate + Orthophosphate (R03083, EC 4.2.3.4). Catalysed by 3-dehydroquinate synthase: aroB (ESW3_3741).
Step 3: 3-Dehydroquinate <=> 3-Dehydroshikimate. 3-Dehydroquinate <=> 3-Dehydroshikimate + H2O (R03084, EC 4.2.1.10). Catalysed by 3-dehydroquinate dehydratase / shikimate dehydrogenase: aroE (ESW3_3751).
Step 4: 3-Dehydroshikimate <=> Shikimate. Shikimate + NADP+ <=> 3-Dehydroshikimate + NADPH + H+ (R02413, EC 1.1.1.25). Catalysed by 3-dehydroquinate dehydratase / shikimate dehydrogenase: aroE.
Step 5: Shikimate <=> Shikimate 3-phosphate. ATP + Shikimate <=> ADP + Shikimate 3-phosphate (R02412, EC 2.7.1.71). Catalysed by shikimate kinase: aroL (ESW3_3721).
Step 6: Shikimate 3-phosphate <=> 5-O-(1-Carboxyvinyl)-3-phosphoshikimate. Phosphoenolpyruvate + Shikimate 3-phosphate <=> Orthophosphate + 5-O-(1-Carboxyvinyl)-3-phosphoshikimate (R03460, EC 2.5.1.19). Catalysed by 3-phosphoshikimate 1-carboxyvinyltransferase: aroA (ESW3_3711).
Step 7: 5-O-(1-Carboxyvinyl)-3-phosphoshikimate <=> Chorismate. 5-O-(1-Carboxyvinyl)-3-phosphoshikimate <=> Chorismate + Orthophosphate (R01714, EC 4.2.3.5). Catalysed by chorismate synthase: aroC (ESW3_3731).

## Riboflavin biosynthesis, plants and bacteria, GTP => riboflavin/FMN/FAD (module M00125, partly present)
Step 1: GTP <=> 2,5-Diamino-6-(5-phospho-D-ribosylamino)pyrimidin-4(3H)-one. GTP + 4 H2O <=> Formate + 2,5-Diamino-6-(5-phospho-D-ribosylamino)pyrimidin-4(3H)-one + 2 Orthophosphate (R00425, EC 3.5.4.25). Catalysed by 3,4-dihydroxy 2-butanone 4-phosphate synthase / GTP cyclohydrolase II: ribA (ESW3_7431).
Step 2: 2,5-Diamino-6-(5-phospho-D-ribosylamino)pyrimidin-4(3H)-one <=> 5-Amino-6-(5'-phosphoribosylamino)uracil. 2,5-Diamino-6-(5-phospho-D-ribosylamino)pyrimidin-4(3H)-one + H2O <=> 5-Amino-6-(5'-phosphoribosylamino)uracil + Ammonia (R03459, EC 3.5.4.26). Catalysed by diaminohydroxyphosphoribosylaminopyrimidine deaminase / 5-amino-6-(5-phosphoribosylamino)uracil reductase: ribD (ESW3_7421).
Step 3: 5-Amino-6-(5'-phosphoribosylamino)uracil <=> 5-Amino-6-(5'-phospho-D-ribitylamino)uracil. 5-Amino-6-(5'-phospho-D-ribitylamino)uracil + NADP+ <=> 5-Amino-6-(5'-phosphoribosylamino)uracil + NADPH + H+ (R03458, EC 1.1.1.193). Catalysed by diaminohydroxyphosphoribosylaminopyrimidine deaminase / 5-amino-6-(5-phosphoribosylamino)uracil reductase: ribD.
Step 4: 5-Amino-6-(5'-phospho-D-ribitylamino)uracil <=> 5-Amino-6-(1-D-ribitylamino)uracil. Reaction R07280. No gene is listed for this step.
Step 5: New starting compound: D-Ribulose 5-phosphate <=> L-3,4-Dihydroxybutan-2-one 4-phosphate. D-Ribulose 5-phosphate <=> L-3,4-Dihydroxybutan-2-one 4-phosphate + Formate (R07281, EC 4.1.99.12). Catalysed by 3,4-dihydroxy 2-butanone 4-phosphate synthase / GTP cyclohydrolase II: ribA.
Step 6: 5-Amino-6-(1-D-ribitylamino)uracil + L-3,4-Dihydroxybutan-2-one 4-phosphate <=> 6,7-Dimethyl-8-(D-ribityl)lumazine. 5-Amino-6-(1-D-ribitylamino)uracil + L-3,4-Dihydroxybutan-2-one 4-phosphate <=> 6,7-Dimethyl-8-(D-ribityl)lumazine + 2 H2O + Orthophosphate (R04457, EC 2.5.1.78). Catalysed by 6,7-dimethyl-8-ribityllumazine synthase: ribH (ESW3_7441).
Step 7: 6,7-Dimethyl-8-(D-ribityl)lumazine <=> Riboflavin. 2 6,7-Dimethyl-8-(D-ribityl)lumazine <=> Riboflavin + 5-Amino-6-(1-D-ribitylamino)uracil (R00066, EC 2.5.1.9). Catalysed by riboflavin synthase: ribC (ESW3_4111).
Step 8: Riboflavin <=> FMN. ATP + Riboflavin <=> ADP + FMN (R00549, EC 2.7.1.26). Catalysed by riboflavin kinase / FMN adenylyltransferase: ribF (ESW3_0941).
Step 9: FMN <=> FAD. ATP + FMN <=> Diphosphate + FAD (R00161, EC 2.7.7.2). Catalysed by riboflavin kinase / FMN adenylyltransferase: ribF.

## C5 isoprenoid biosynthesis, non-mevalonate pathway (module M00096, partly present)
Step 1: D-Glyceraldehyde 3-phosphate + Pyruvate <=> 1-Deoxy-D-xylulose 5-phosphate. Pyruvate + D-Glyceraldehyde 3-phosphate <=> 1-Deoxy-D-xylulose 5-phosphate + CO2 (R05636, EC 2.2.1.7). Catalysed by 1-deoxy-D-xylulose-5-phosphate synthase: dxs (ESW3_3351).
Step 2: 1-Deoxy-D-xylulose 5-phosphate <=> 2-C-Methyl-D-erythritol 4-phosphate. 2-C-Methyl-D-erythritol 4-phosphate + NADP+ <=> 1-Deoxy-D-xylulose 5-phosphate + NADPH + H+ (R05688, EC 1.1.1.267). Catalysed by 1-deoxy-D-xylulose-5-phosphate reductoisomerase: dxr (ESW3_0721).
Step 3: 2-C-Methyl-D-erythritol 4-phosphate <=> 4-(Cytidine 5'-diphospho)-2-C-methyl-D-erythritol. 2-C-Methyl-D-erythritol 4-phosphate + CTP <=> 4-(Cytidine 5'-diphospho)-2-C-methyl-D-erythritol + Diphosphate (R05633, EC 2.7.7.60). Catalysed by 2-C-methyl-D-erythritol 4-phosphate cytidylyltransferase: ispD (ESW3_4711).
Step 4: 4-(Cytidine 5'-diphospho)-2-C-methyl-D-erythritol <=> 2-Phospho-4-(cytidine 5'-diphospho)-2-C-methyl-D-erythritol. 4-(Cytidine 5'-diphospho)-2-C-methyl-D-erythritol + ATP <=> 2-Phospho-4-(cytidine 5'-diphospho)-2-C-methyl-D-erythritol + ADP (R05634, EC 2.7.1.148). Catalysed by 4-diphosphocytidyl-2-C-methyl-D-erythritol kinase: ispE (ESW3_8171).
Step 5: 2-Phospho-4-(cytidine 5'-diphospho)-2-C-methyl-D-erythritol <=> 2-C-Methyl-D-erythritol 2,4-cyclodiphosphate. 2-Phospho-4-(cytidine 5'-diphospho)-2-C-methyl-D-erythritol <=> 2-C-Methyl-D-erythritol 2,4-cyclodiphosphate + CMP (R05637, EC 4.6.1.12). Catalysed by 2-C-methyl-D-erythritol 2,4-cyclodiphosphate synthase: ispF (ESW3_4421).
Step 6: 2-C-Methyl-D-erythritol 2,4-cyclodiphosphate <=> 1-Hydroxy-2-methyl-2-butenyl 4-diphosphate. 2-C-Methyl-D-erythritol 2,4-cyclodiphosphate + 2 Reduced ferredoxin <=> 1-Hydroxy-2-methyl-2-butenyl 4-diphosphate + H2O + 2 Oxidized ferredoxin (R08689, EC 1.17.7.1). Catalysed by (E)-4-hydroxy-3-methylbut-2-enyl-diphosphate synthase: gcpE (ESW3_0581). Alternatively: 1-Hydroxy-2-methyl-2-butenyl 4-diphosphate + H2O + Oxidized flavodoxin <=> 2-C-Methyl-D-erythritol 2,4-cyclodiphosphate + Reduced flavodoxin (R10859, EC 1.17.7.3). Catalysed by (E)-4-hydroxy-3-methylbut-2-enyl-diphosphate synthase: gcpE.
Step 7: 1-Hydroxy-2-methyl-2-butenyl 4-diphosphate <=> Isopentenyl diphosphate. 1-Hydroxy-2-methyl-2-butenyl 4-diphosphate + 2 Reduced ferredoxin + 2 H+ <=> Isopentenyl diphosphate + 2 Oxidized ferredoxin + H2O (R05884, EC 1.17.7.4). Catalysed by 4-hydroxy-3-methylbut-2-en-1-yl diphosphate reductase: ispH (ESW3_8751).
Step 8: Isopentenyl diphosphate <=> Dimethylallyl diphosphate. Reaction R01123. No gene is listed for this step.

## Lysine biosynthesis, DAP aminotransferase pathway, aspartate => lysine (module M00527, partly present)
Step 1: L-Aspartate <=> 4-Phospho-L-aspartate. ATP + L-Aspartate <=> ADP + 4-Phospho-L-aspartate (R00480, EC 2.7.2.4). Catalysed by aspartate kinase: lysC (ESW3_3671).
Step 2: 4-Phospho-L-aspartate <=> L-Aspartate 4-semialdehyde. L-Aspartate 4-semialdehyde + Orthophosphate + NADP+ <=> 4-Phospho-L-aspartate + NADPH + H+ (R02291, EC 1.2.1.11). Catalysed by aspartate-semialdehyde dehydrogenase: asd (ESW3_3681).
Step 3: L-Aspartate 4-semialdehyde <=> (2S,4S)-4-Hydroxy-2,3,4,5-tetrahydrodipicolinate. L-Aspartate 4-semialdehyde + Pyruvate <=> (2S,4S)-4-Hydroxy-2,3,4,5-tetrahydrodipicolinate + H2O (R10147, EC 4.3.3.7). Catalysed by 4-hydroxy-tetrahydrodipicolinate synthase: dapA (ESW3_3661).
Step 4: (2S,4S)-4-Hydroxy-2,3,4,5-tetrahydrodipicolinate <=> 2,3,4,5-Tetrahydrodipicolinate. 2,3,4,5-Tetrahydrodipicolinate + NAD+ + H2O <=> (2S,4S)-4-Hydroxy-2,3,4,5-tetrahydrodipicolinate + NADH + H+ (R04198, EC 1.17.1.8). Catalysed by 4-hydroxy-tetrahydrodipicolinate reductase: dapB (ESW3_3691). Alternatively: 2,3,4,5-Tetrahydrodipicolinate + NADP+ + H2O <=> (2S,4S)-4-Hydroxy-2,3,4,5-tetrahydrodipicolinate + NADPH + H+ (R04199, EC 1.17.1.8). Catalysed by 4-hydroxy-tetrahydrodipicolinate reductase: dapB.
Step 5: 2,3,4,5-Tetrahydrodipicolinate <=> LL-2,6-Diaminoheptanedioate. LL-2,6-Diaminoheptanedioate + 2-Oxoglutarate <=> 2,3,4,5-Tetrahydrodipicolinate + L-Glutamate + H2O (R07613, EC 2.6.1.83). Catalysed by LL-diaminopimelate aminotransferase: dapL (ESW3_3961).
Step 6: LL-2,6-Diaminoheptanedioate <=> meso-2,6-Diaminoheptanedioate (R02735, EC 5.1.1.7). Catalysed by diaminopimelate epimerase: dapF (ESW3_4381).
Step 7: meso-2,6-Diaminoheptanedioate <=> L-Lysine. Reaction R00451. No gene is listed for this step.

## Trehalose biosynthesis, D-glucose-1P => trehalose (module M00565, partly present)
Step 1: D-Glucose 1-phosphate <=> ADP-glucose. ATP + D-Glucose 1-phosphate <=> Diphosphate + ADP-glucose (R00948, EC 2.7.7.27). Catalysed by glucose-1-phosphate adenylyltransferase: glgC (ESW3_4981).
Step 2: ADP-glucose <=> Amylose. ADP-glucose + Amylose <=> ADP + Amylose (R02421, EC 2.4.1.21). Catalysed by starch synthase: glgA (ESW3_8111).
Step 3: Amylose <=> Starch (R02110, EC 2.4.1.18). Catalysed by 1,4-alpha-glucan branching enzyme: glgB (ESW3_8821).
Step 4: Starch <=> Maltodextrin. Starch + n H2O <=> (n+1) Maltodextrin (R11261, EC 3.2.1.68). Catalysed by isoamylase: ESW3_0431.
Step 5: Maltodextrin <=> 1-alpha-D-[(1->4)-alpha-D-Glucosyl](n-1)-alpha-D-glucopyranoside. Reaction R01824. No gene is listed for this step.
Step 6: 1-alpha-D-[(1->4)-alpha-D-Glucosyl](n-1)-alpha-D-glucopyranoside <=> alpha,alpha-Trehalose. Reaction R11256. No gene is listed for this step.

## C10-C20 isoprenoid biosynthesis, bacteria (module M00364, partly present)
Step 1: Dimethylallyl diphosphate + Isopentenyl diphosphate <=> Geranyl diphosphate. Dimethylallyl diphosphate + Isopentenyl diphosphate <=> Diphosphate + Geranyl diphosphate (R01658, EC 2.5.1.1). Catalysed by geranylgeranyl diphosphate synthase, type II: ispA (ESW3_6391).
Step 2: Geranyl diphosphate + Isopentenyl diphosphate <=> trans,trans-Farnesyl diphosphate. Geranyl diphosphate + Isopentenyl diphosphate <=> Diphosphate + trans,trans-Farnesyl diphosphate (R02003, EC 2.5.1.10). Catalysed by geranylgeranyl diphosphate synthase, type II: ispA.
Step 3: trans,trans-Farnesyl diphosphate + Isopentenyl diphosphate <=> Geranylgeranyl diphosphate. trans,trans-Farnesyl diphosphate + Isopentenyl diphosphate <=> Diphosphate + Geranylgeranyl diphosphate (R02061, EC 2.5.1.29). Catalysed by geranylgeranyl diphosphate synthase, type II: ispA.

## Further reactions
  trans-Anhydromevalonate 5-phosphate <=> Isopentenyl phosphate. trans-Anhydromevalonate 5-phosphate <=> Isopentenyl phosphate + CO2 (R12895, EC 4.1.1.126). Catalysed by flavin prenyltransferase: ESW3_2211.
  Glycine <=> L-Serine. 5,10-Methylenetetrahydrofolate + Glycine + H2O <=> Tetrahydrofolate + L-Serine (R00945, EC 2.1.2.1). Catalysed by glycine hydroxymethyltransferase: glyA (ESW3_4401).
  Glycine <=> Ammonia. Glycine + Tetrahydrofolate + NAD+ <=> 5,10-Methylenetetrahydrofolate + Ammonia + CO2 + NADH + H+ (R01221, EC 1.4.1.27). Catalysed by dihydrolipoyl dehydrogenase: lpdA (ESW3_5671); glycine cleavage system H protein: gcsH (ESW3_2841).
  Demethylmenaquinol <=> Menaquinol. Demethylmenaquinol + S-Adenosyl-L-methionine <=> Menaquinol + S-Adenosyl-L-homocysteine (R09736, EC 2.1.1.163). Catalysed by demethylmenaquinone methyltransferase / 2-methoxy-6-polyprenyl-1,4-benzoquinol methylase: ubiE (ESW3_4361).
  4-Hydroxybenzoate + all-trans-Polyprenyl diphosphate <=> 4-Hydroxy-3-polyprenylbenzoate. all-trans-Polyprenyl diphosphate + 4-Hydroxybenzoate <=> 4-Hydroxy-3-polyprenylbenzoate + Diphosphate (R05000, EC 2.5.1.39). Catalysed by 4-hydroxybenzoate polyprenyltransferase: ubiA (ESW3_2201).
  4-Hydroxy-3-polyprenylbenzoate <=> 2-Polyprenylphenol. 2-Polyprenylphenol + CO2 <=> 4-Hydroxy-3-polyprenylbenzoate (R04985, EC 4.1.1.98). Catalysed by flavin prenyltransferase: ESW3_2211.
  2-Methoxy-6-all-trans-polyprenyl-1,4-benzoquinol <=> 5-Methoxy-2-methyl-3-(all-trans-polyprenyl)benzene-1,4-diol. S-Adenosyl-L-methionine + 2-Methoxy-6-all-trans-polyprenyl-1,4-benzoquinol <=> S-Adenosyl-L-homocysteine + 5-Methoxy-2-methyl-3-(all-trans-polyprenyl)benzene-1,4-diol (R09737, EC 2.1.1.201). Catalysed by demethylmenaquinone methyltransferase / 2-methoxy-6-polyprenyl-1,4-benzoquinol methylase: ubiE.
  D-Mannose 6-phosphate <=> D-Mannose 1-phosphate (R01818, EC 5.4.2.8). Catalysed by phosphomannomutase: mrsA (ESW3_2971).
  Anthraniloyl-CoA <=> 2-Methylquinolin-4-ol. Anthraniloyl-CoA + 2 Malonyl-CoA <=> 2-Methylquinolin-4-ol + 3 CO2 + 3 CoA (R12049, EC 2.3.1.-). Catalysed by acyl carrier protein: acpP (ESW3_2381).
  Indoleglycerol phosphate <=> Indole. Indoleglycerol phosphate <=> Indole + D-Glyceraldehyde 3-phosphate (R02340, EC 4.2.1.20). Catalysed by tryptophan synthase alpha chain: trpA (ESW3_1721); tryptophan synthase beta chain: trpB (ESW3_1711).
  (S)-Malate <=> Oxaloacetate. (S)-Malate + NAD+ <=> Oxaloacetate + NADH + H+ (R00342, EC 1.1.1.37). Catalysed by malate dehydrogenase: mdhC (ESW3_3811).
  Indoleglycerol phosphate <=> L-Tryptophan. L-Serine + Indoleglycerol phosphate <=> L-Tryptophan + D-Glyceraldehyde 3-phosphate + H2O (R02722, EC 4.2.1.20). Catalysed by tryptophan synthase alpha chain: trpA; tryptophan synthase beta chain: trpB.
  Phenylpyruvate <=> L-Phenylalanine. L-Phenylalanine + 2-Oxoglutarate <=> Phenylpyruvate + L-Glutamate (R00694, EC 2.6.1.1). Catalysed by aspartate aminotransferase: aspC (ESW3_6481).
  trans,trans-Farnesyl diphosphate <=> di-trans,poly-cis-Undecaprenyl diphosphate. trans,trans-Farnesyl diphosphate + 8 Isopentenyl diphosphate <=> di-trans,poly-cis-Undecaprenyl diphosphate + 8 Diphosphate (R06447, EC 2.5.1.31). Catalysed by undecaprenyl diphosphate synthase: uppS (ESW3_4591).
  Acyl-carrier protein + Malonyl-CoA <=> Malonyl-[acyl-carrier protein]. Malonyl-CoA + Acyl-carrier protein <=> CoA + Malonyl-[acyl-carrier protein] (R01626, EC 2.3.1.39). Catalysed by [acyl-carrier-protein] S-malonyltransferase: fabD (ESW3_2401).
  Acetyl-CoA <=> Malonyl-CoA. ATP + Acetyl-CoA + HCO3- <=> ADP + Orthophosphate + Malonyl-CoA (R00742, EC 6.4.1.2). Catalysed by acetyl-CoA carboxylase, biotin carboxylase subunit: accC (ESW3_1251); acetyl-CoA carboxylase carboxyl transferase subunit alpha: accA (ESW3_2671); acetyl-CoA carboxylase carboxyl transferase subunit beta: accD (ESW3_2951); acetyl-CoA carboxylase biotin carboxyl carrier protein: accB (ESW3_1241).
  Malonyl-CoA <=> Dodecanoyl-[acyl-carrier protein]. Malonyl-CoA + Acetyl-CoA <=> Dodecanoyl-[acyl-carrier protein] (R11671). Catalysed by 3-oxoacyl-[acyl-carrier protein] reductase: fabG (ESW3_2391); enoyl-[acyl-carrier protein] reductase I: fabI (ESW3_1051); [acyl-carrier-protein] S-malonyltransferase: fabD.
  L-Aspartate <=> Oxaloacetate. L-Aspartate + 2-Oxoglutarate <=> Oxaloacetate + L-Glutamate (R00355, EC 2.6.1.1). Catalysed by aspartate aminotransferase: aspC.
  Pyruvate <=> Phosphoenolpyruvate. ATP + Pyruvate <=> ADP + Phosphoenolpyruvate (R00200, EC 2.7.1.40). Catalysed by pyruvate kinase: pykF (ESW3_3361).
  Pyruvate <=> Acetyl-CoA. Pyruvate + CoA + NAD+ <=> Acetyl-CoA + CO2 + NADH + H+ (R00209, EC 1.2.1.104). Catalysed by pyruvate dehydrogenase E1 component subunit alpha: pdhA (ESW3_2471); pyruvate dehydrogenase E1 component subunit beta: pdhB (ESW3_2481); dihydrolipoyl dehydrogenase: lpdA; pyruvate dehydrogenase E2 component (dihydrolipoyllysine-residue acetyltransferase): pdhC (ESW3_2491).
  Oxaloacetate <=> Phosphoenolpyruvate. GTP + Oxaloacetate <=> GDP + Phosphoenolpyruvate + CO2 (R00431, EC 4.1.1.32). Catalysed by phosphoenolpyruvate carboxykinase (GTP): pckA (ESW3_7221).
  Oxaloacetate <=> Phosphoenolpyruvate. ITP + Oxaloacetate <=> IDP + Phosphoenolpyruvate + CO2 (R00726, EC 4.1.1.32). Catalysed by phosphoenolpyruvate carboxykinase (GTP): pckA.
  4-Coumarate <=> 4-Hydroxystyrene. 4-Coumarate <=> 4-Hydroxystyrene + CO2 (R02952, EC 4.1.1.102). Catalysed by flavin prenyltransferase: ESW3_2211.
  L-Tyrosine <=> 3-(4-Hydroxyphenyl)pyruvate. L-Tyrosine + 2-Oxoglutarate <=> 3-(4-Hydroxyphenyl)pyruvate + L-Glutamate (R00734, EC 2.6.1.1). Catalysed by aspartate aminotransferase: aspC.
  Dimethylallyl diphosphate <=> tRNA containing 6-isopentenyladenosine. Dimethylallyl diphosphate + tRNA adenine <=> Diphosphate + tRNA containing 6-isopentenyladenosine (R01122, EC 2.5.1.75). Catalysed by tRNA dimethylallyltransferase: miaA (ESW3_7781).
  Dimethylallyl diphosphate <=> 1-Hydroxy-2-methyl-2-butenyl 4-diphosphate. Dimethylallyl diphosphate + 2 Oxidized ferredoxin + H2O <=> 1-Hydroxy-2-methyl-2-butenyl 4-diphosphate + 2 Reduced ferredoxin + 2 H+ (R08210, EC 1.17.7.4). Catalysed by 4-hydroxy-3-methylbut-2-en-1-yl diphosphate reductase: ispH.
  3-[(1-Carboxyvinyl)oxy]benzoate <=> 6-Amino-6-deoxyfutalosine. S-Adenosyl-L-methionine + 3-[(1-Carboxyvinyl)oxy]benzoate + H2O <=> 6-Amino-6-deoxyfutalosine + L-Methionine + HCO3- (R10667, EC 2.5.1.120). Catalysed by aminodeoxyfutalosine synthase: ESW3_4341.
  Dehypoxanthine futalosine <=> Cyclic dehypoxanthine futalosine. Dehypoxanthine futalosine + S-Adenosyl-L-methionine <=> Cyclic dehypoxanthine futalosine + 5'-Deoxyadenosine + L-Methionine (R08588, EC 1.21.98.1). Catalysed by cyclic dehypoxanthinyl futalosine synthase: ESW3_7791.
  L-Valine <=> 3-Methyl-2-oxobutanoic acid. L-Valine + H2O + NAD+ <=> 3-Methyl-2-oxobutanoic acid + Ammonia + NADH + H+ (R01434, EC 1.4.1.9). Catalysed by leucine dehydrogenase: ldh (ESW3_7851).
  L-Isoleucine <=> (S)-3-Methyl-2-oxopentanoic acid. L-Isoleucine + NAD+ + H2O <=> (S)-3-Methyl-2-oxopentanoic acid + Ammonia + NADH + H+ (R02196, EC 1.4.1.9). Catalysed by leucine dehydrogenase: ldh.
  2-Oxoglutarate <=> Succinyl-CoA. 2-Oxoglutarate + CoA + NAD+ <=> Succinyl-CoA + CO2 + NADH + H+ (R08549, EC 1.2.1.105). Catalysed by 2-oxoglutarate dehydrogenase E1 component: sucA (ESW3_0551); dihydrolipoyl dehydrogenase: lpdA; 2-oxoglutarate dehydrogenase E2 component (dihydrolipoamide succinyltransferase): sucB (ESW3_0561), sucB_1 (ESW3_4061).
  Uroporphyrinogen I <=> Coproporphyrinogen I. Uroporphyrinogen I <=> Coproporphyrinogen I + 4 CO2 (R04972, EC 4.1.1.37). Catalysed by uroporphyrinogen decarboxylase: hemE.
  Coproporphyrinogen III <=> Coproporphyrin III. Coproporphyrinogen III + 3 Oxygen <=> Coproporphyrin III + 3 Hydrogen peroxide (R04178, EC 1.3.3.15). Catalysed by protoporphyrinogen/coproporphyrinogen III oxidase: hemG.
  3-Phospho-D-glycerate <=> 3-Phospho-D-glyceroyl phosphate. ATP + 3-Phospho-D-glycerate <=> ADP + 3-Phospho-D-glyceroyl phosphate (R01512, EC 2.7.2.3). Catalysed by phosphoglycerate kinase: pgk (ESW3_7051).
  2-Phospho-D-glycerate <=> Phosphoenolpyruvate. 2-Phospho-D-glycerate <=> Phosphoenolpyruvate + H2O (R00658, EC 4.2.1.11). Catalysed by enolase 1/2/3: eno (ESW3_5971).
  2-Phospho-D-glycerate <=> 3-Phospho-D-glycerate (R01518, EC 5.4.2.11). Catalysed by 2,3-bisphosphoglycerate-dependent phosphoglycerate mutase: pgmA (ESW3_7341).
  CDP-diacylglycerol <=> Phosphatidylserine. CDP-diacylglycerol + L-Serine <=> CMP + Phosphatidylserine (R01800, EC 2.7.8.8). Catalysed by CDP-diacylglycerol---serine O-phosphatidyltransferase: pssA (ESW3_8411).
  Phosphatidylserine <=> Phosphatidylethanolamine. Phosphatidylserine <=> Phosphatidylethanolamine + CO2 (R02055, EC 4.1.1.65). Catalysed by phosphatidylserine decarboxylase: psdD (ESW3_7111).
  Phosphatidate <=> CDP-diacylglycerol. CTP + Phosphatidate <=> Diphosphate + CDP-diacylglycerol (R01799, EC 2.7.7.41). Catalysed by phosphatidate cytidylyltransferase: cdsA (ESW3_4601).
  Phosphatidate <=> 1-Acyl-sn-glycerol 3-phosphate. Phosphatidate + CoA <=> 1-Acyl-sn-glycerol 3-phosphate + Acyl-CoA (R02241, EC 2.3.1.51). Catalysed by 1-acyl-sn-glycerol-3-phosphate acyltransferase: plsC (ESW3_4621), ESW3_7871.
  ADP <=> ATP. ATP + NDP <=> ADP + Nucleoside triphosphate (R00331, EC 2.7.4.6). Catalysed by nucleoside-diphosphate kinase: ndk (ESW3_5101).
  sn-Glycerol 3-phosphate <=> Glycerone phosphate. sn-Glycerol 3-phosphate + NAD+ <=> Glycerone phosphate + NADH + H+ (R00842, EC 1.1.1.94). Catalysed by glycerol-3-phosphate dehydrogenase (NAD(P)+): gpdA (ESW3_7261).
  sn-Glycerol 3-phosphate <=> Glycerone phosphate. sn-Glycerol 3-phosphate + NADP+ <=> Glycerone phosphate + NADPH + H+ (R00844, EC 1.1.1.94). Catalysed by glycerol-3-phosphate dehydrogenase (NAD(P)+): gpdA.
  D-Ribulose 5-phosphate <=> D-Xylulose 5-phosphate (R01529, EC 5.1.3.1). Catalysed by ribulose-phosphate 3-epimerase: araD (ESW3_1221).
  2-Polyprenyl-6-methoxy-1,4-benzoquinone <=> 2-Polyprenyl-3-methyl-6-methoxy-1,4-benzoquinone. 2-Polyprenyl-6-methoxy-1,4-benzoquinone + S-Adenosyl-L-methionine <=> 2-Polyprenyl-3-methyl-6-methoxy-1,4-benzoquinone + S-Adenosyl-L-homocysteine (R08774). Catalysed by demethylmenaquinone methyltransferase / 2-methoxy-6-polyprenyl-1,4-benzoquinol methylase: ubiE.
  D-Fructose 6-phosphate <=> D-Fructose 1,6-bisphosphate. ATP + D-Fructose 6-phosphate <=> ADP + D-Fructose 1,6-bisphosphate (R00756, EC 2.7.1.11). Catalysed by 6-phosphofructokinase 1: pfkA (ESW3_2061).
  D-Fructose 1,6-bisphosphate <=> Glycerone phosphate + D-Glyceraldehyde 3-phosphate (R01068, EC 4.1.2.13). Catalysed by fructose-bisphosphate aldolase, class I: dhnA (ESW3_2161).
  D-Glyceraldehyde 3-phosphate <=> Glycerone phosphate (R01015, EC 5.3.1.1). Catalysed by triosephosphate isomerase (TIM): tpiS (ESW3_3311).
  D-Glyceraldehyde 3-phosphate <=> 3-Phospho-D-glyceroyl phosphate. D-Glyceraldehyde 3-phosphate + Orthophosphate + NAD+ <=> 3-Phospho-D-glyceroyl phosphate + NADH + H+ (R01061, EC 1.2.1.12). Catalysed by glyceraldehyde 3-phosphate dehydrogenase (phosphorylating): gapA (ESW3_5151).
  D-Glyceraldehyde 3-phosphate + D-Fructose 6-phosphate <=> D-Erythrose 4-phosphate + D-Xylulose 5-phosphate. D-Fructose 6-phosphate + D-Glyceraldehyde 3-phosphate <=> D-Erythrose 4-phosphate + D-Xylulose 5-phosphate (R01067, EC 2.2.1.1). Catalysed by transketolase: tktB (ESW3_7621).
  D-Glyceraldehyde 3-phosphate + Sedoheptulose 7-phosphate <=> D-Xylulose 5-phosphate + D-Ribose 5-phosphate. Sedoheptulose 7-phosphate + D-Glyceraldehyde 3-phosphate <=> D-Ribose 5-phosphate + D-Xylulose 5-phosphate (R01641, EC 2.2.1.1). Catalysed by transketolase: tktB.
  D-Ribose 5-phosphate <=> D-Ribulose 5-phosphate (R01056, EC 5.3.1.6). Catalysed by ribose 5-phosphate isomerase A: rpiA (ESW3_2141).
  D-Glyceraldehyde 3-phosphate + Sedoheptulose 7-phosphate <=> D-Erythrose 4-phosphate + D-Fructose 6-phosphate. Sedoheptulose 7-phosphate + D-Glyceraldehyde 3-phosphate <=> D-Erythrose 4-phosphate + D-Fructose 6-phosphate (R08575, EC 2.2.1.2). Catalysed by transaldolase: tal (ESW3_3151).
  D-Fructose 6-phosphate <=> D-Fructose 1,6-bisphosphate. Diphosphate + D-Fructose 6-phosphate <=> Orthophosphate + D-Fructose 1,6-bisphosphate (R00764, EC 2.7.1.90). Catalysed by diphosphate-dependent phosphofructokinase: pfkA_2 (ESW3_2081).
  2-Oxoadipate <=> Glutaryl-CoA. 2-Oxoadipate + CoA + NAD+ <=> Glutaryl-CoA + CO2 + NADH + H+ (R01933, EC 1.2.1.-). Catalysed by dihydrolipoyl dehydrogenase: lpdA; 2-oxoglutarate dehydrogenase E2 component (dihydrolipoamide succinyltransferase): sucB, sucB_1.
  Indole <=> L-Tryptophan. L-Serine + Indole <=> L-Tryptophan + H2O (R00674, EC 4.2.1.20). Catalysed by tryptophan synthase alpha chain: trpA; tryptophan synthase beta chain: trpB.
  L-Arginine <=> Agmatine. L-Arginine <=> Agmatine + CO2 (R00566, EC 4.1.1.19). Catalysed by arginine decarboxylase: ESW3_3781.
  (S)-Malate <=> Fumarate. (S)-Malate <=> Fumarate + H2O (R01082, EC 4.2.1.2). Catalysed by fumarate hydratase, class II: fumC (ESW3_8711).
  alpha-D-Glucose 6-phosphate <=> beta-D-Glucose 6-phosphate (R02739, EC 5.3.1.9). Catalysed by glucose-6-phosphate isomerase: pgi (ESW3_3831).
  beta-D-Glucose 6-phosphate <=> D-Glucono-1,5-lactone 6-phosphate. beta-D-Glucose 6-phosphate + NADP+ <=> D-Glucono-1,5-lactone 6-phosphate + NADPH + H+ (R02736, EC 1.1.1.363, 1.1.1.49). Catalysed by glucose-6-phosphate 1-dehydrogenase: zwf (ESW3_1861).
  D-Glucono-1,5-lactone 6-phosphate <=> 6-Phospho-D-gluconate. D-Glucono-1,5-lactone 6-phosphate + H2O <=> 6-Phospho-D-gluconate (R02035, EC 3.1.1.31). Catalysed by 6-phosphogluconolactonase: devB (ESW3_1871).
  6-Phospho-D-gluconate <=> D-Ribulose 5-phosphate. 6-Phospho-D-gluconate + NADP+ <=> D-Ribulose 5-phosphate + CO2 + NADPH + H+ (R01528, EC 1.1.1.44). Catalysed by 6-phosphogluconate dehydrogenase: gnd (ESW3_0641).
  6-Phospho-D-gluconate <=> D-Ribulose 5-phosphate. 6-Phospho-D-gluconate + NAD+ <=> D-Ribulose 5-phosphate + CO2 + NADH + H+ (R10221, EC 1.1.1.343). Catalysed by 6-phosphogluconate dehydrogenase: gnd.
  beta-D-Glucose 6-phosphate <=> D-Glucono-1,5-lactone 6-phosphate. beta-D-Glucose 6-phosphate + NAD+ <=> D-Glucono-1,5-lactone 6-phosphate + NADH + H+ (R10907, EC 1.1.1.363). Catalysed by glucose-6-phosphate 1-dehydrogenase: zwf.
  alpha-D-Glucose 6-phosphate <=> beta-D-Fructose 6-phosphate (R02740, EC 5.3.1.9). Catalysed by glucose-6-phosphate isomerase: pgi.
  alpha-D-Glucose 6-phosphate <=> D-Fructose 6-phosphate (R13199, EC 5.3.1.9). Catalysed by glucose-6-phosphate isomerase: pgi.
  D-Glucose 6-phosphate <=> D-Fructose 6-phosphate (R00771, EC 5.3.1.9). Catalysed by glucose-6-phosphate isomerase: pgi.
  Starch <=> D-Glucose 1-phosphate. Starch + Orthophosphate <=> Amylose + D-Glucose 1-phosphate (R02111, EC 2.4.1.1). Catalysed by glycogen phosphorylase: glgP (ESW3_2501); 4-alpha-glucanotransferase: malQ (ESW3_0881).
  Succinate <=> Succinyl-CoA. ATP + Succinate + CoA <=> ADP + Orthophosphate + Succinyl-CoA (R00405, EC 6.2.1.5). Catalysed by succinyl-CoA synthetase alpha subunit: sucD (ESW3_8371); succinyl-CoA synthetase beta subunit: sucC (ESW3_8361).
  Fe-coproporphyrin III <=> Coproporphyrin III. Fe-coproporphyrin III + 2 H+ <=> Coproporphyrin III + Fe2+ (R11329, EC 4.99.1.9). Catalysed by protoporphyrin/coproporphyrin ferrochelatase: hemZ.
  Aminofructose 6-phosphate <=> Iminoerythrose 4-phosphate. Aminofructose 6-phosphate + D-Ribose 5-phosphate <=> Iminoerythrose 4-phosphate + Sedoheptulose 7-phosphate (R06590, EC 2.2.1.1). Catalysed by transketolase: tktB.
  AMP <=> ADP. ATP + AMP <=> 2 ADP (R00127, EC 2.7.4.3). Catalysed by adenylate kinase: adk (ESW3_1291).
  Xanthosine 5'-phosphate <=> Xanthosine. Xanthosine 5'-phosphate + H2O <=> Xanthosine + Orthophosphate (R02719, EC 3.1.3.5). Catalysed by 5'/3'-nucleotidase: surE (ESW3_2191).
  L-Leucine <=> 4-Methyl-2-oxopentanoate. L-Leucine + H2O + NAD+ <=> 4-Methyl-2-oxopentanoate + Ammonia + NADH + H+ (R01088, EC 1.4.1.9). Catalysed by leucine dehydrogenase: ldh.
  Apo-[acyl-carrier protein] <=> Acyl-carrier protein. CoA + Apo-[acyl-carrier protein] <=> Adenosine 3',5'-bisphosphate + Acyl-carrier protein (R01625, EC 2.7.8.7). Catalysed by holo-[acyl-carrier protein] synthase: acpS (ESW3_1011).
  2-Octaprenyl-6-methoxy-1,4-benzoquinone <=> 2-Octaprenyl-3-methyl-6-methoxy-1,4-benzoquinone. 2-Octaprenyl-6-methoxy-1,4-benzoquinone + S-Adenosyl-L-methionine <=> 2-Octaprenyl-3-methyl-6-methoxy-1,4-benzoquinone + S-Adenosyl-L-homocysteine (R04990). Catalysed by demethylmenaquinone methyltransferase / 2-methoxy-6-polyprenyl-1,4-benzoquinol methylase: ubiE.
  (S)-3-Methyl-2-oxopentanoic acid + Enzyme N6-(lipoyl)lysine <=> [Dihydrolipoyllysine-residue (2-methylpropanoyl)transferase] S-(2-methylbutanoyl)dihydrolipoyllysine + CO2 (R04225, EC 1.2.4.4). Catalysed by 2-oxoisovalerate dehydrogenase E1 component: ESW3_3451.
  Enzyme N6-(dihydrolipoyl)lysine + NAD+ <=> Enzyme N6-(lipoyl)lysine + NADH + H+ (R07618, EC 1.8.1.4). Catalysed by dihydrolipoyl dehydrogenase: lpdA.

## Other genes on the map
  plsX (ESW3_8251): Fatty acid/phospholipid synthase [K03621; EC 2.3.1.274]

## Modules complete in this genome
  Shikimate pathway, phosphoenolpyruvate + erythrose-4P => chorismate (M00022)
  Heme biosynthesis, plants and bacteria, glutamate => heme (M00121)
